Cardiolipin Biosynthesis CL(18:4(6Z,9Z,12Z,15Z)/16:1(9Z)/22:6(4Z,7Z,10Z,13Z,16Z,19Z)/18:2(9Z,12Z)) (SMP0219426)

Organism: Homo sapiens
Category: Metabolite Pathway / Metabolic

Summary:
Cardiolipin (CL) is an important component of the inner mitochondrial membrane where it constitutes about 20% of the total lipid composition. It is essential for the optimal function of numerous enzymes that are involved in mitochondrial energy metabolism (Wikipedia). Cardiolipin biosynthesis occurs mainly in the mitochondria, but there also exists an alternative synthesis route for CDP-diacylglycerol that takes place in the endoplasmic reticulum. This second route may supplement this pathway. All membrane-localized enzymes are coloured dark green in the image. First, dihydroxyacetone phosphate (or glycerone phosphate) from glycolysis is used by the cytosolic enzyme glycerol-3-phosphate dehydrogenase [NAD(+)] to synthesize sn-glycerol 3-phosphate. Second, the mitochondrial outer membrane enzyme glycerol-3-phosphate acyltransferase esterifies an acyl-group to the sn-1 position of sn-glycerol 3-phosphate to form 1-acyl-sn-glycerol 3-phosphate (lysophosphatidic acid or LPA). Third, the enzyme 1-acyl-sn-glycerol-3-phosphate acyltransferase converts LPA into phosphatidic acid (PA or 1,2-diacyl-sn-glycerol 3-phosphate) by esterifying an acyl-group to the sn-2 position of the glycerol backbone. PA is then transferred to the inner mitochondrial membrane to continue cardiolipin synthesis. Fourth, magnesium-dependent phosphatidate cytidylyltransferase catalyzes the conversion of PA into CDP-diacylglycerol. Fifth, CDP-diacylglycerol--glycerol-3-phosphate 3-phosphatidyltransferase synthesizes phosphatidylglycerophosphate (PGP). Sixth, phosphatidylglycerophosphatase and protein-tyrosine phosphatase dephosphorylates PGP to form phosphatidylglycerol (PG). Last, cardiolipin synthase catalyzes the synthesis of cardiolipin by transferring a phosphatidyl group from a second CDP-diacylglycerol to PG. It requires a divalent metal cation cofactor.

Reactions among these elements:
1. Dihydroxyacetone phosphate + NADH => Glycerol 3-phosphate + NAD; enzyme: Glycerol-3-phosphate dehydrogenase [NAD(+)], cytoplasmic (GPD1)
2. Stearidonoyl-CoA + Glycerol 3-phosphate => Coenzyme A + LysoPA(18:4(6Z,9Z,12Z,15Z)/0:0); enzyme: Glycerol-3-phosphate acyltransferase (GPAM)

Proteins:
Glycerol-3-phosphate dehydrogenase [NAD(+)], cytoplasmic (GPD1, P21695); 1-Acyl-sn-glycerol-3-phosphate acyltransferase epsilon (AGPAT5, Q9NUQ2); Phosphatidate cytidylyltransferase 2 (CDS2, O95674); CDP-diacylglycerol--glycerol-3-phosphate 3-phosphatidyltransferase, mitochondrial (PGS1, Q32NB8); Phosphatidylglycerophosphatase and protein-tyrosine phosphatase 1 (PTPMT1, Q8WUK0); Cardiolipin synthase (CRLS1, Q9UJA2); Glycerol-3-phosphate acyltransferase

Genes in the diagram:
GPAM

Metabolites:
CDP-DG(22:6(4Z,7Z,10Z,13Z,16Z,19Z)/18:2(9Z,12Z)); Coenzyme A; Cytidine monophosphate; Cytidine triphosphate; Dihydroxyacetone phosphate; Glycerol 3-phosphate; Hydrogen Ion; LysoPA(18:4(6Z,9Z,12Z,15Z)/0:0); NAD; NADH; PA(18:4(6Z,9Z,12Z,15Z)/16:1(9Z)); Palmitoleyl-CoA; PG(16:0/16:0); Phosphate; Pyrophosphate; Stearidonoyl-CoA; Water

References:
PMID 16678169, PMID 21173190, PMID 22409430, PMID 18238778, PMID 24549054, PMID 7772607, PMID 14702039, PMID 17974005